Pathway: Sulfur metabolism - Corallococcus macrosporus DSM 14697
KEGG pathway mmas00920
Organism: Corallococcus macrosporus DSM 14697 (Prokaryotes > Bacteria > Myxococcota > Corallococcus)
Projected from a reference pathway through KEGG orthologs, so not all of it need apply to this organism.
Class: Metabolism > Energy metabolism

[Assimilatory sulfate reduction, sulfate => H2S (module M00176, complete in this genome)]
Step 1: Sulfate <=> Adenylyl sulfate. ATP + Sulfate <=> Diphosphate + Adenylyl sulfate (R00529, EC 2.7.7.4). Catalysed by sulfate adenylyltransferase subunit 1: MYMAC_002303; sulfate adenylyltransferase subunit 2: MYMAC_002304.
Step 2: Adenylyl sulfate => 3'-Phosphoadenylyl sulfate. ATP + Adenylyl sulfate <=> ADP + 3'-Phosphoadenylyl sulfate (R00509, EC 2.7.1.25). Catalysed by adenylylsulfate kinase: MYMAC_003986, MYMAC_003427.
Step 3: 3'-Phosphoadenylyl sulfate => Sulfite. Thioredoxin + 3'-Phosphoadenylyl sulfate <=> Thioredoxin disulfide + Sulfite + Adenosine 3',5'-bisphosphate (R02021, EC 1.8.4.8). Catalysed by phosphoadenosine phosphosulfate reductase: MYMAC_002307.
Step 4: Sulfite <=> Hydrogen sulfide. Hydrogen sulfide + 3 NADP+ + 3 H2O <=> Sulfite + 3 NADPH + 3 H+ (R00858, EC 1.8.1.2). Catalysed by sulfite reductase (NADPH) flavoprotein alpha-component: MYMAC_002302; sulfite reductase (NADPH) hemoprotein beta-component: MYMAC_002301.

[Cysteine biosynthesis, serine => cysteine (module M00021, complete in this genome)]
Step 1: L-Serine => O-Acetyl-L-serine. L-Serine + Acetyl-CoA <=> O-Acetyl-L-serine + CoA (R00586, EC 2.3.1.30). Catalysed by serine O-acetyltransferase: MYMAC_003219, MYMAC_001693, MYMAC_007168.
Step 2: O-Acetyl-L-serine + Hydrogen sulfide => L-Cysteine. O-Acetyl-L-serine + Hydrogen sulfide <=> L-Cysteine + Acetate (R00897, EC 2.5.1.47). Catalysed by cysteine synthase: MYMAC_004085, MYMAC_001009, MYMAC_001692.

[Further reactions]
* Thiosulfate => Sulfate. Thiosulfate + 5 H2O + 8 Ferricytochrome c <=> 2 Sulfate + 8 Ferrocytochrome c + 10 H+ (R10151). Catalysed by S-sulfosulfanyl-L-cysteine sulfohydrolase: MYMAC_003370.
* 3'-Phosphoadenylyl sulfate => Adenylyl sulfate. 3'-Phosphoadenylyl sulfate + H2O <=> Adenylyl sulfate + Orthophosphate (R00508, EC 3.1.3.7). Catalysed by 3'(2'), 5'-bisphosphate nucleotidase: MYMAC_002336.
* O-Succinyl-L-homoserine + Hydrogen sulfide => Succinate + L-Homocysteine. O-Succinyl-L-homoserine + Hydrogen sulfide <=> L-Homocysteine + Succinate (R01288, EC 2.5.1.48). Catalysed by cystathionine gamma-synthase: MYMAC_002011, MYMAC_000992.
* Hydrogen sulfide => Polysulfide. n Hydrogen sulfide + n Quinone <=> Polysulfide + n Hydroquinone (R10152, EC 1.8.5.4). Catalysed by sulfide:quinone oxidoreductase: MYMAC_000192.
* S-Sulfanylglutathione => Sulfite. S-Sulfanylglutathione + Oxygen + H2O <=> Glutathione + Sulfite (R08678, EC 1.13.11.18). Catalysed by sulfur dioxygenase: MYMAC_001815, MYMAC_000190, MYMAC_005639.
* L-Homoserine => O-Succinyl-L-homoserine. Succinyl-CoA + L-Homoserine <=> CoA + O-Succinyl-L-homoserine (R01777, EC 2.3.1.46). Catalysed by homoserine O-acetyltransferase/O-succinyltransferase: MYMAC_005684.

[Other genes on the map]
* MYMAC_004718: ABC transporter permease [K23163]
* MYMAC_004717: sulfate transporter [K02046]
* MYMAC_004716: sulfate/thiosulfate transporter permease subunit [K02047]
* MYMAC_004715: Fe3+/spermidine/putrescine ABC transporter ATP-binding protein [K02045; EC 7.3.2.3]
* MYMAC_000041: sulfonate ABC transporter substrate-binding protein [K15553]
* MYMAC_000042: sulfate ABC transporter permease [K15554]
* MYMAC_000043: ABC transporter [K15555; EC 7.6.2.14]

[Modules complete in this genome]
* Cysteine biosynthesis, serine => cysteine (M00021)
* Assimilatory sulfate reduction, sulfate => H2S (M00176)
